A KEGG organism pathway
Organism: Trinickia caryophylli (Prokaryotes > Bacteria > Betaproteobacteria > Trinickia)
Derived from the reference map by orthology, which does not show that the pathway is active here.

[Reaction sequence 1]
(1) Pyruvate => (S)-2-Acetolactate. (S)-2-Acetolactate + CO2 <=> 2 Pyruvate (R00226, EC 2.2.1.6). Catalysed by acetolactate synthase I/II/III large subunit: U0034_06165, U0034_09570, U0034_15360, U0034_28525, U0034_28625; acetolactate synthase I/III small subunit: ilvN (U0034_15365).
(2) (S)-2-Acetolactate <=> 3-Hydroxy-3-methyl-2-oxobutanoic acid (R05071, EC 1.1.1.86). Catalysed by ketol-acid reductoisomerase: ilvC (U0034_15370).
(3) 3-Hydroxy-3-methyl-2-oxobutanoic acid => (R)-2,3-Dihydroxy-3-methylbutanoate. (R)-2,3-Dihydroxy-3-methylbutanoate + NADP+ <=> 3-Hydroxy-3-methyl-2-oxobutanoic acid + NADPH + H+ (R04440, EC 1.1.1.86). Catalysed by ketol-acid reductoisomerase: ilvC.
- Alternative to steps 2-3: (S)-2-Acetolactate => (R)-2,3-Dihydroxy-3-methylbutanoate. (R)-2,3-Dihydroxy-3-methylbutanoate + NADP+ <=> (S)-2-Acetolactate + NADPH + H+ (R04439, EC 1.1.1.86). Catalysed by ketol-acid reductoisomerase: ilvC.
(4) (R)-2,3-Dihydroxy-3-methylbutanoate => 3-Methyl-2-oxobutanoic acid. (R)-2,3-Dihydroxy-3-methylbutanoate <=> 3-Methyl-2-oxobutanoic acid + H2O (R04441, EC 4.2.1.9). Catalysed by dihydroxy-acid dehydratase: ilvD (U0034_09650), ilvD (U0034_14345).
(5) 3-Methyl-2-oxobutanoic acid <=> L-Valine. L-Valine + 2-Oxoglutarate <=> 3-Methyl-2-oxobutanoic acid + L-Glutamate (R01214, EC 2.6.1.42). Catalysed by branched-chain amino acid aminotransferase: U0034_08635, U0034_13155.
(6) New starting compound: 2-Oxobutanoate => (S)-2-Aceto-2-hydroxybutanoate. Pyruvate + 2-Oxobutanoate <=> (S)-2-Aceto-2-hydroxybutanoate + CO2 (R08648, EC 2.2.1.6). Catalysed by acetolactate synthase I/II/III large subunit: U0034_06165, U0034_09570, U0034_15360, U0034_28525, U0034_28625; acetolactate synthase I/III small subunit: ilvN.
(7) (S)-2-Aceto-2-hydroxybutanoate <=> (R)-3-Hydroxy-3-methyl-2-oxopentanoate (R05069, EC 1.1.1.86). Catalysed by ketol-acid reductoisomerase: ilvC.
(8) (R)-3-Hydroxy-3-methyl-2-oxopentanoate => (R)-2,3-Dihydroxy-3-methylpentanoate. (R)-2,3-Dihydroxy-3-methylpentanoate + NADP+ <=> (R)-3-Hydroxy-3-methyl-2-oxopentanoate + NADPH + H+ (R05068, EC 1.1.1.86). Catalysed by ketol-acid reductoisomerase: ilvC.
(9) (R)-2,3-Dihydroxy-3-methylpentanoate => (S)-3-Methyl-2-oxopentanoic acid. (R)-2,3-Dihydroxy-3-methylpentanoate <=> (S)-3-Methyl-2-oxopentanoic acid + H2O (R05070, EC 4.2.1.9). Catalysed by dihydroxy-acid dehydratase: ilvD.
(10) (S)-3-Methyl-2-oxopentanoic acid <=> L-Isoleucine. L-Isoleucine + 2-Oxoglutarate <=> (S)-3-Methyl-2-oxopentanoic acid + L-Glutamate (R02199, EC 2.6.1.42). Catalysed by branched-chain amino acid aminotransferase: U0034_08635, U0034_13155.

[Reaction sequence 2]
(1) Oxaloacetate + Acetyl-CoA => Citrate. Citrate + CoA <=> Acetyl-CoA + H2O + Oxaloacetate (R00351, EC 2.3.3.1, 2.3.3.5). Catalysed by citrate synthase: gltA (U0034_26890); 2-methylcitrate synthase: prpC (U0034_20305), prpC (U0034_26840).
(2) Citrate => Isocitrate. Citrate <=> cis-Aconitate + H2O (R01325, EC 4.2.1.3). Catalysed by aconitate hydratase: acnA (U0034_26825); aconitate hydratase 2 / 2-methylisocitrate dehydratase: acnB (U0034_25210). Then: Isocitrate <=> cis-Aconitate + H2O (R01900, EC 4.2.1.3). Catalysed by aconitate hydratase: acnA; aconitate hydratase 2 / 2-methylisocitrate dehydratase: acnB. Alternatively: Citrate <=> Isocitrate (R01324, EC 4.2.1.3). Catalysed by aconitate hydratase: acnA; aconitate hydratase 2 / 2-methylisocitrate dehydratase: acnB.
(3) Isocitrate => 2-Oxoglutarate. Isocitrate + NADP+ <=> Oxalosuccinate + NADPH + H+ (R01899, EC 1.1.1.42). Catalysed by isocitrate dehydrogenase: icd (U0034_13925). Then: Oxalosuccinate <=> 2-Oxoglutarate + CO2 (R00268, EC 1.1.1.42). Catalysed by isocitrate dehydrogenase: icd. Alternatively: Isocitrate + NADP+ <=> 2-Oxoglutarate + CO2 + NADPH + H+ (R00267, EC 1.1.1.42). Catalysed by isocitrate dehydrogenase: icd.

[Reaction sequence 3]
(1) L-Glutamate => N-Acetyl-L-glutamate. Acetyl-CoA + L-Glutamate <=> CoA + N-Acetyl-L-glutamate (R00259, EC 2.3.1.1). Catalysed by glutamate N-acetyltransferase / amino-acid N-acetyltransferase: argJ (U0034_06900); amino-acid N-acetyltransferase: argA (U0034_03060).
(2) N-Acetyl-L-glutamate => N-Acetyl-L-glutamate 5-phosphate. ATP + N-Acetyl-L-glutamate <=> ADP + N-Acetyl-L-glutamate 5-phosphate (R02649, EC 2.7.2.8). Catalysed by acetylglutamate kinase: argB (U0034_10745).
(3) N-Acetyl-L-glutamate 5-phosphate => N-Acetyl-L-glutamate 5-semialdehyde. N-Acetyl-L-glutamate 5-semialdehyde + Orthophosphate + NADP+ <=> N-Acetyl-L-glutamate 5-phosphate + NADPH + H+ (R03443, EC 1.2.1.38). Catalysed by N-acetyl-gamma-glutamyl-phosphate reductase: argC (U0034_08390), argC (U0034_10440).
(4) N-Acetyl-L-glutamate 5-semialdehyde => N-Acetylornithine. N-Acetylornithine + 2-Oxoglutarate <=> N-Acetyl-L-glutamate 5-semialdehyde + L-Glutamate (R02283, EC 2.6.1.11). Catalysed by acetylornithine/N-succinyldiaminopimelate aminotransferase: U0034_14070.
(5) N-Acetylornithine => L-Ornithine. N-Acetylornithine + H2O <=> Acetate + L-Ornithine (R00669, EC 3.5.1.16). Catalysed by acetylornithine deacetylase: argE (U0034_01245). Alternatively: N-Acetylornithine + L-Glutamate <=> L-Ornithine + N-Acetyl-L-glutamate (R02282, EC 2.3.1.35). Catalysed by glutamate N-acetyltransferase / amino-acid N-acetyltransferase: argJ.

[Reaction sequence 4]
(1) 3-Methyl-2-oxobutanoic acid + Acetyl-CoA => alpha-Isopropylmalate. alpha-Isopropylmalate + CoA <=> Acetyl-CoA + 3-Methyl-2-oxobutanoic acid + H2O (R01213, EC 2.3.3.13). Catalysed by 2-isopropylmalate synthase: leuA (U0034_12050), U0034_15385.
(2) alpha-Isopropylmalate => (2R,3S)-3-Isopropylmalate. alpha-Isopropylmalate <=> 2-Isopropylmaleate + H2O (R03968, EC 4.2.1.33). Catalysed by 3-isopropylmalate/(R)-2-methylmalate dehydratase large subunit: leuC (U0034_26295), leuC (U0034_27015); 3-isopropylmalate/(R)-2-methylmalate dehydratase small subunit: leuD (U0034_26290), leuD (U0034_27025). Then: (2R,3S)-3-Isopropylmalate <=> 2-Isopropylmaleate + H2O (R04001, EC 4.2.1.33). Catalysed by 3-isopropylmalate/(R)-2-methylmalate dehydratase large subunit: leuC; 3-isopropylmalate/(R)-2-methylmalate dehydratase small subunit: leuD.
(3) (2R,3S)-3-Isopropylmalate => 4-Methyl-2-oxopentanoate. (2R,3S)-3-Isopropylmalate + NAD+ <=> (2S)-2-Isopropyl-3-oxosuccinate + NADH + H+ (R04426, EC 1.1.1.85). Catalysed by 3-isopropylmalate dehydrogenase: leuB (U0034_27030). Then: 4-Methyl-2-oxopentanoate + CO2 <=> (2S)-2-Isopropyl-3-oxosuccinate (R01652). Non-enzymatic.

[Reaction sequence 5 (genes listed for only part of it)]
(1) Pyruvate => (R)-2-Methylmalate. Reaction R07399. No gene is listed for this step.
(2) (R)-2-Methylmalate => 2-Methylmaleate. (R)-2-Methylmalate <=> 2-Methylmaleate + H2O (R03896, EC 4.2.1.35). Catalysed by 3-isopropylmalate/(R)-2-methylmalate dehydratase large subunit: leuC; 3-isopropylmalate/(R)-2-methylmalate dehydratase small subunit: leuD.
(3) 2-Methylmaleate => D-erythro-3-Methylmalate. 2-Methylmaleate + H2O <=> D-erythro-3-Methylmalate (R03898, EC 4.2.1.35). Catalysed by 3-isopropylmalate/(R)-2-methylmalate dehydratase large subunit: leuC; 3-isopropylmalate/(R)-2-methylmalate dehydratase small subunit: leuD.
(4) D-erythro-3-Methylmalate => 2-Oxobutanoate. 2-Oxobutanoate + CO2 + NADH + H+ <=> D-erythro-3-Methylmalate + NAD+ (R00994, EC 1.1.1.85). Catalysed by 3-isopropylmalate dehydrogenase: leuB.

[Further reactions]
- L-Aspartate => 4-Phospho-L-aspartate. ATP + L-Aspartate <=> ADP + 4-Phospho-L-aspartate (R00480, EC 2.7.2.4). Catalysed by aspartate kinase: U0034_02430.
- 4-Phospho-L-aspartate => L-Aspartate 4-semialdehyde. L-Aspartate 4-semialdehyde + Orthophosphate + NADP+ <=> 4-Phospho-L-aspartate + NADPH + H+ (R02291, EC 1.2.1.11). Catalysed by aspartate-semialdehyde dehydrogenase: asd (U0034_27035).
- 2-Oxoglutarate <=> L-Glutamate. L-Alanine + 2-Oxoglutarate <=> Pyruvate + L-Glutamate (R00258, EC 2.6.1.2). Catalysed by alanine-synthesizing transaminase: U0034_19190.
- Links 2-Oxoglutarate + L-Phenylalanine and L-Glutamate + Phenylpyruvate. L-Phenylalanine + 2-Oxoglutarate <=> Phenylpyruvate + L-Glutamate (R00694, EC 2.6.1.1). Catalysed by aspartate aminotransferase: U0034_24885.
- Links 2-Oxoglutarate + L-Tyrosine and L-Glutamate + 3-(4-Hydroxyphenyl)pyruvate. L-Tyrosine + 2-Oxoglutarate <=> 3-(4-Hydroxyphenyl)pyruvate + L-Glutamate (R00734, EC 2.6.1.1). Catalysed by aspartate aminotransferase: U0034_24885.
- 2-Oxoglutarate => Succinyl-CoA. 2-Oxoglutarate + CoA + NAD+ <=> Succinyl-CoA + CO2 + NADH + H+ (R08549, EC 1.2.1.105). Catalysed by 2-oxoglutarate dehydrogenase E1 component: U0034_18245; dihydrolipoyl dehydrogenase: lpdA (U0034_02850), lpdA (U0034_18255); 2-oxoglutarate dehydrogenase E2 component (dihydrolipoamide succinyltransferase): odhB (U0034_18250).
- 2-Oxoadipate => Glutaryl-CoA. 2-Oxoadipate + CoA + NAD+ <=> Glutaryl-CoA + CO2 + NADH + H+ (R01933, EC 1.2.1.-). Catalysed by dihydrolipoyl dehydrogenase: lpdA; 2-oxoglutarate dehydrogenase E2 component (dihydrolipoamide succinyltransferase): odhB.
- 2-Oxoadipate <=> L-2-Aminoadipate. L-2-Aminoadipate + 2-Oxoglutarate <=> 2-Oxoadipate + L-Glutamate (R01939, EC 2.6.1.39). Catalysed by 2-aminoadipate transaminase: U0034_14845.
- Pyruvate => Acetyl-CoA. Pyruvate + CoA + NAD+ <=> Acetyl-CoA + CO2 + NADH + H+ (R00209, EC 1.2.1.104). Catalysed by pyruvate dehydrogenase E1 component: aceE (U0034_02860); dihydrolipoyl dehydrogenase: lpdA; pyruvate dehydrogenase E2 component (dihydrolipoyllysine-residue acetyltransferase): aceF (U0034_02855), U0034_03250.
- 3-Methyl-2-oxobutanoic acid => 2-Methylpropanoyl-CoA. 3-Methyl-2-oxobutanoic acid + CoA + NAD+ <=> 2-Methylpropanoyl-CoA + CO2 + NADH + H+ (R01210, EC 1.2.1.25). Catalysed by 2-oxoisovalerate dehydrogenase E1 component subunit alpha: pdhA (U0034_28365); 2-oxoisovalerate dehydrogenase E1 component subunit beta: U0034_28360; dihydrolipoyl dehydrogenase: lpdA; 2-oxoisovalerate dehydrogenase E2 component (dihydrolipoyl transacylase): U0034_28355.
- 2-Oxobutanoate <=> (S)-2-Aminobutanoate. (S)-2-Aminobutanoate + 2-Oxoglutarate <=> 2-Oxobutanoate + L-Glutamate (R10991, EC 2.6.1.42). Catalysed by branched-chain amino acid aminotransferase: U0034_08635, U0034_13155.
- (S)-3-Methyl-2-oxopentanoic acid => (S)-2-Methylbutanoyl-CoA. (S)-3-Methyl-2-oxopentanoic acid + CoA + NAD+ <=> (S)-2-Methylbutanoyl-CoA + CO2 + NADH + H+ (R03171, EC 1.2.1.25). Catalysed by 2-oxoisovalerate dehydrogenase E1 component subunit alpha: pdhA; 2-oxoisovalerate dehydrogenase E1 component subunit beta: U0034_28360; dihydrolipoyl dehydrogenase: lpdA; 2-oxoisovalerate dehydrogenase E2 component (dihydrolipoyl transacylase): U0034_28355.
- Oxaloacetate <=> L-Aspartate. L-Aspartate + 2-Oxoglutarate <=> Oxaloacetate + L-Glutamate (R00355, EC 2.6.1.1). Catalysed by aspartate aminotransferase: U0034_24885.
- alpha-Isopropylmalate => (2R,3S)-3-Isopropylmalate. (2R,3S)-3-Isopropylmalate <=> alpha-Isopropylmalate (R10170, EC 4.2.1.33). Catalysed by 3-isopropylmalate/(R)-2-methylmalate dehydratase large subunit: leuC; 3-isopropylmalate/(R)-2-methylmalate dehydratase small subunit: leuD.
- (2R,3S)-3-Isopropylmalate => 4-Methyl-2-oxopentanoate. (2R,3S)-3-Isopropylmalate + NAD+ <=> 4-Methyl-2-oxopentanoate + CO2 + NADH + H+ (R10052, EC 1.1.1.85). Catalysed by 3-isopropylmalate dehydrogenase: leuB.
- 4-Methyl-2-oxopentanoate <=> L-Leucine. L-Leucine + 2-Oxoglutarate <=> 4-Methyl-2-oxopentanoate + L-Glutamate (R01090, EC 2.6.1.42). Catalysed by branched-chain amino acid aminotransferase: U0034_08635, U0034_13155.
- 4-Methyl-2-oxopentanoate => 3-Methylbutanoyl-CoA. 4-Methyl-2-oxopentanoate + CoA + NAD+ <=> 3-Methylbutanoyl-CoA + CO2 + NADH + H+ (R01651, EC 1.2.1.25). Catalysed by 2-oxoisovalerate dehydrogenase E1 component subunit alpha: pdhA; 2-oxoisovalerate dehydrogenase E1 component subunit beta: U0034_28360; dihydrolipoyl dehydrogenase: lpdA; 2-oxoisovalerate dehydrogenase E2 component (dihydrolipoyl transacylase): U0034_28355.
- L-Alanine <=> Pyruvate. L-Alanine + Glyoxylate <=> Pyruvate + Glycine (R00369, EC 2.6.1.-). Catalysed by 2-aminoadipate transaminase: U0034_14845.
- 2-(2'-Methylthio)ethylmalic acid <=> 3-(2'-Methylthio)ethylmalic acid (R08620, EC 4.2.1.170). Catalysed by 3-isopropylmalate/(R)-2-methylmalate dehydratase large subunit: leuC.
- Links 2-Oxo-5-methylthiopentanoic acid and Homomethionine. 2-Oxo-5-methylthiopentanoic acid + L-Amino acid <=> Homomethionine + 2-Oxo acid (R08622, EC 2.6.1.-). Catalysed by branched-chain amino acid aminotransferase: U0034_08635, U0034_13155.
- 2-(3'-Methylthio)propylmalic acid <=> 3-(3'-Methylthio)propylmalic acid (R08624, EC 4.2.1.170). Catalysed by 3-isopropylmalate/(R)-2-methylmalate dehydratase large subunit: leuC.
- Links 2-Oxo-6-methylthiohexanoic acid and Dihomomethionine. 2-Oxo-6-methylthiohexanoic acid + L-Amino acid <=> Dihomomethionine + 2-Oxo acid (R08626, EC 2.6.1.-). Catalysed by branched-chain amino acid aminotransferase: U0034_08635, U0034_13155.
- 2-(4'-Methylthio)butylmalic acid <=> 3-(4'-Methylthio)butylmalic acid (R08628, EC 4.2.1.170). Catalysed by 3-isopropylmalate/(R)-2-methylmalate dehydratase large subunit: leuC.
- 2-(5'-Methylthio)pentylmalic acid <=> 3-(5'-Methylthio)pentylmalic acid (R08634, EC 4.2.1.170). Catalysed by 3-isopropylmalate/(R)-2-methylmalate dehydratase large subunit: leuC.
- 2-(6'-Methylthio)hexylmalic acid <=> 3-(6'-Methylthio)hexylmalic acid (R08641, EC 4.2.1.170). Catalysed by 3-isopropylmalate/(R)-2-methylmalate dehydratase large subunit: leuC.
- 2-(7'-Methylthio)heptylmalic acid <=> 3-(7'-Methylthio)heptylmalic acid (R08645, EC 4.2.1.170). Catalysed by 3-isopropylmalate/(R)-2-methylmalate dehydratase large subunit: leuC.

The pathway described above: 2-Oxocarboxylic acid metabolism - Trinickia caryophylli
KEGG pathway tcar01210
Class: Pathway map

2-Oxocarboxylic acids, also called 2-oxo acids and alpha-keto acids, are the most elementary set of metabolites that includes pyruvate (2-oxopropanoate), 2-oxobutanoate, oxaloacetate (2-oxosuccinate) and 2-oxoglutarate. This diagram illustrates the architecture of chain extension and modification reaction modules for 2-oxocarboxylic acids. The chain extension module RM001 is a tricarboxylic pathway where acetyl-CoA derived carbon is used to extend the chain length by one. The chain modification modules RM002 (including RM032) and RM033, together with a reductive amination step (RC00006 or RC00036), generate basic and branched-chain amino acids, respectively. The modification module RM030 is used in the biosynthesis of glucosinolates, a class of plant secondary metabolites, for conversion to oxime followed by addition of thio-glucose moiety. Furthermore, the chain extension from 2-oxoadipate to 2-oxosuberate is followed by coenzyme B biosynthesis in methonogenic archaea.

[Modules complete in this genome]
- Valine/isoleucine biosynthesis, pyruvate => valine / 2-oxobutanoate => isoleucine (M00019)
- Ornithine biosynthesis, glutamate => ornithine (M00028)
- Citrate cycle, first carbon oxidation, oxaloacetate => 2-oxoglutarate (M00010)
- Citrate cycle, second carbon oxidation, 2-oxoglutarate => oxaloacetate (M00011)
- Leucine biosynthesis, 2-oxoisovalerate => 2-oxoisocaproate (M00432)
- Pyruvate oxidation, pyruvate => acetyl-CoA (M00307)

[Related pathways]
- Citrate cycle (TCA cycle); Arginine biosynthesis; Alanine, aspartate and glutamate metabolism; Glycine, serine and threonine metabolism; Cysteine and methionine metabolism; Valine, leucine and isoleucine biosynthesis; Lysine biosynthesis; Lysine degradation; Pyruvate metabolism; Propanoate metabolism; Methane metabolism
